One subsystem of Generated from BioCyc Pathway/Genome Database (SystemsBioinformatics/pub-data), a genome-scale metabolic model of an organism or community that the file does not name: 15 reactions and 15 genes.

1. ENOYL-ACP-REDUCT-NADH-RXN-Arachidoyl-ACPs/NAD//trans-delta2-arachidoyl-ACPs/NADH/PROTON.62., EC 1.3.1.9
   a (2E)-icos-2-enoyl-[acp] + NADH + H+ → an arachidoyl-[acp] + NAD+  (CCO-CYTOSOL)
   Note: BIOCYC: ENOYL-ACP-REDUCT-NADH-RXN

2. 3-OXOACYL-ACP-SYNTH-RXN-Arachidoyl-ACPs/MALONYL-ACP/PROTON//3-oxo-behenoyl-ACPs/CARBON-DIOXIDE/ACP.75., EC 2.3.1.41, 2.3.1.85, 2.3.1.86, 2.3.1.179
   an arachidoyl-[acp] + a malonyl-[acp] + H+ → a 3-oxodocosanoyl-[acp] + a soluble [acyl-carrier protein] + CO2  (CCO-CYTOSOL)
   Genes: (BP0624) or (BP2439) or (BP2443) or (BP3246)
   Note: BIOCYC: 3-OXOACYL-ACP-SYNTH-RXN

3. ENOYL-ACP-REDUCT-NADH-RXN-Palmitoyl-ACPs/NAD//2-Hexadecenoyl-ACPs/NADH/PROTON.52., EC 1.3.1.9
   a (2E)-hexadec-2-enoyl-[acp] + NADH + H+ → a palmitoyl-[acp] + NAD+  (CCO-CYTOSOL)
   Note: BIOCYC: ENOYL-ACP-REDUCT-NADH-RXN

4. ENOYL-ACP-REDUCT-NADH-RXN-Myristoyl-ACPs/NAD//Tetradec-2-enoyl-ACPs/NADH/PROTON.54., EC 1.3.1.9
   a (2E)-tetradec-2-enoyl-[acp] + NADH + H+ → a myristoyl-[acp] + NAD+  (CCO-CYTOSOL)
   Note: BIOCYC: ENOYL-ACP-REDUCT-NADH-RXN

5. ENOYL-ACP-REDUCT-NADH-RXN-Dodecanoyl-ACPs/NAD//Dodec-2-enoyl-ACPs/NADH/PROTON.52., EC 1.3.1.9
   a (2E)-dodec-2-enoyl-[acp] + NADH + H+ → a dodecanoyl-[acp] + NAD+  (CCO-CYTOSOL)
   Note: BIOCYC: ENOYL-ACP-REDUCT-NADH-RXN

6. ENOYL-ACP-REDUCT-NADH-RXN-Decanoyl-ACPs/NAD//Trans-D2-decenoyl-ACPs/NADH/PROTON.54., EC 1.3.1.9
   a (2E)-dec-2-enoyl-[acp] + NADH + H+ → a decanoyl-[acp] + NAD+  (CCO-CYTOSOL)
   Note: BIOCYC: ENOYL-ACP-REDUCT-NADH-RXN

7. ENOYL-ACP-REDUCT-NADH-RXN-Octanoyl-ACPs/NAD//2-Octenoyl-ACPs/NADH/PROTON.47., EC 1.3.1.9
   a (2E)-oct-2-enoyl-[acp] + NADH + H+ → an octanoyl-[acp] + NAD+  (CCO-CYTOSOL)
   Note: BIOCYC: ENOYL-ACP-REDUCT-NADH-RXN

8. 3-OXOACYL-ACP-SYNTH-RXN-Octanoyl-ACPs/MALONYL-ACP/PROTON//POLYMER-INST-B-KETOACYL-ACP-C6-H12/CARBON-DIOXIDE/ACP.88., EC 2.3.1.41, 2.3.1.85, 2.3.1.86, 2.3.1.179
   an octanoyl-[acp] + a malonyl-[acp] + H+ → POLYMER-INST-B-KETOACYL-ACP-C6-H12 + a soluble [acyl-carrier protein] + CO2  (CCO-CYTOSOL)
   Genes: (BP0624) or (BP2439) or (BP2443) or (BP3246)
   Note: BIOCYC: 3-OXOACYL-ACP-SYNTH-RXN

9. 3-OXOACYL-ACP-REDUCT-RXN-Beta-hydroxydecanoyl-ACPs/NADP//POLYMER-INST-B-KETOACYL-ACP-C6-H12/NADPH/PROTON.80., EC 1.1.1.100, 2.3.1.85, 2.3.1.86
   POLYMER-INST-B-KETOACYL-ACP-C6-H12 + NADPH + H+ → a (3R)-3-hydroxydecanoyl-[acp] + NADP+  (CCO-CYTOSOL)
   Genes: (BP0859) or (BP2094) or (BP0466) or (BP0624) or (BP1128) or (BP1150) or (BP1672) or (BP1785) or (BP2441) or (BP2554) or (BP3246)
   Note: BIOCYC: 3-OXOACYL-ACP-REDUCT-RXN

10. ENOYL-ACP-REDUCT-NADH-RXN-Hexanoyl-ACPs/NAD//Hex-2-enoyl-ACPs/NADH/PROTON.48., EC 1.3.1.9
   a (2E)-hex-2-enoyl-[acp] + NADH + H+ → a hexanoyl-[acp] + NAD+  (CCO-CYTOSOL)
   Note: BIOCYC: ENOYL-ACP-REDUCT-NADH-RXN

11. ENOYL-ACP-REDUCT-NADH-RXN-POLYMER-INST-Saturated-Fatty-Acyl-ACPs-C0-H0/NAD//Crotonyl-ACPs/NADH/PROTON.76., EC 1.3.1.9
   a (2E)-but-2-enoyl-[acp] + NADH + H+ → POLYMER-INST-Saturated-Fatty-Acyl-ACPs-C0-H0 + NAD+  (CCO-CYTOSOL)
   Note: BIOCYC: ENOYL-ACP-REDUCT-NADH-RXN

12. 3-OXOACYL-ACP-SYNTH-RXN-POLYMER-INST-Saturated-Fatty-Acyl-ACPs-C0-H0/MALONYL-ACP/PROTON//3-oxo-hexanoyl-ACPs/CARBON-DIOXIDE/ACP.104., EC 2.3.1.41, 2.3.1.85, 2.3.1.86, 2.3.1.179
   POLYMER-INST-Saturated-Fatty-Acyl-ACPs-C0-H0 + a malonyl-[acp] + H+ → a 3-oxohexanoyl-[acp] + a soluble [acyl-carrier protein] + CO2  (CCO-CYTOSOL)
   Genes: (BP0624) or (BP2439) or (BP2443) or (BP3246)
   Note: BIOCYC: 3-OXOACYL-ACP-SYNTH-RXN

13. 3-OXOACYL-ACP-SYNTH-RXN-Stearoyl-ACPs/MALONYL-ACP/PROTON//3-oxo-arachidoyl-ACPs/CARBON-DIOXIDE/ACP.75., EC 2.3.1.41, 2.3.1.85, 2.3.1.86, 2.3.1.179
   a stearoyl-[acp] + a malonyl-[acp] + H+ → a 3-oxoicosanoyl-[acp] + a soluble [acyl-carrier protein] + CO2  (CCO-CYTOSOL)
   Genes: (BP0624) or (BP2439) or (BP2443) or (BP3246)
   Note: BIOCYC: 3-OXOACYL-ACP-SYNTH-RXN

14. ENOYL-ACP-REDUCT-NADPH-RXN-POLYMER-INST-Saturated-Fatty-Acyl-ACPs-C0-H0/NADP//NADPH/Crotonyl-ACPs/PROTON.78., EC 1.3.1.10, 1.3.1.39, 1.3.1.104, 2.3.1.85, 2.3.1.86
   a (2E)-but-2-enoyl-[acp] + NADPH + H+ → POLYMER-INST-Saturated-Fatty-Acyl-ACPs-C0-H0 + NADP+  (CCO-CYTOSOL)
   Genes: (BP0624) or (BP1002) or (BP3215) or (BP3246)
   Note: BIOCYC: ENOYL-ACP-REDUCT-NADPH-RXN

15. ENOYL-ACP-REDUCT-NADPH-RXN-Arachidoyl-ACPs/NADP//NADPH/trans-delta2-arachidoyl-ACPs/PROTON.64., EC 1.3.1.10, 1.3.1.39, 1.3.1.104, 2.3.1.85, 2.3.1.86
   a (2E)-icos-2-enoyl-[acp] + NADPH + H+ → an arachidoyl-[acp] + NADP+  (CCO-CYTOSOL)
   Genes: (BP0624) or (BP1002) or (BP3215) or (BP3246)
   Note: BIOCYC: ENOYL-ACP-REDUCT-NADPH-RXN

Genes: BP0624, BP2439, BP2443, BP3246, BP1002, BP3215, BP0859, BP2094, BP0466, BP1128, BP1150, BP1672, BP1785, BP2441, BP2554

Subsystem: fatty acid elongation -- saturated